AGORA 1.03 Bilophila wadsworthia 3_1_6: Vitamin B6 metabolism
Organism: Bilophila wadsworthia 3_1_6
9 reactions and 9 genes.

1. Erythrose 4-phosphate dehydrogenase (E4PD), EC 1.2.1.72
   D-Erythrose 4-phosphate + H2O + NAD+ <=> 4-Phospho-D-erythronate + 2 H+ + NADH  (cytosol)
   Genes: 563192.3.peg.2424 or 563192.3.peg.2722

2. Pyridoxine biosynthesis glutamine amidotransferase (PLPS)
   Glyceraldehyde 3-phosphate + L-glutamine + D-ribulose 5-phosphate(2-) => L-glutamate(1-) + 3 H2O + H+ + phosphate + Pyridoxal 5-phosphate  (cytosol)
   Genes: 563192.3.peg.3140 and 563192.3.peg.3141

3. O-Phospho-4-hydroxy-L-threonine:2-oxoglutarate aminotransferase (OHPBAT), EC 2.6.1.52
   L-glutamate(1-) + 2-Oxo-3-hydroxy-4-phosphobutanoate <=> 2-Oxoglutarate + O-Phospho-4-hydroxy-L-threonine  (cytosol)
   Genes: 563192.3.peg.2259

4. 4-Hydroxy-L-threonine synthase (4HTHRS), EC 4.2.3, 4.2.3.1
   H2O + O-Phospho-4-hydroxy-L-threonine => 4-Hydroxy-L-threonine + phosphate  (cytosol)
   Genes: 563192.3.peg.2403 or 563192.3.peg.265

5. NAD-dependent threonine 4-phosphate dehydrogenase (PHTHRDH)
   NAD+ + O-Phospho-4-hydroxy-L-threonine <=> 2-Amino-3-oxo-4-phosphonooxybutyrate + H+ + NADH  (cytosol)
   Genes: 563192.3.peg.2259

6. 4-hydroxythreonine-4-phosphate dehydrogenase (AMOPBHL)
   2-Amino-3-oxo-4-phosphonooxybutyrate + H+ => 3-Amino-2-oxopropyl phosphate + CO2  (cytosol)

7. Pyridoxamine Kinase (PYDAMK), EC 2.7.1.35
   ATP + Pyridoxamine => ADP + H+ + Pyridoxamine 5-phosphate  (cytosol)
   Genes: 563192.3.peg.182 or 563192.3.peg.2469

8. Pyridoxal Kinase (PYDXK), EC 2.7.1.35
   ATP + Pyridoxal => ADP + H+ + Pyridoxal 5-phosphate  (cytosol)
   Genes: 563192.3.peg.182 or 563192.3.peg.2469

9. Pyridoxine Kinase (PYDXNK), EC 2.7.1.35
   ATP + Pyridoxine => ADP + H+ + Pyridoxine 5-phosphate  (cytosol)
   Genes: 563192.3.peg.182 or 563192.3.peg.2469

Genes: 563192.3.peg.2403, 563192.3.peg.265, 563192.3.peg.2424, 563192.3.peg.2722, 563192.3.peg.2259, 563192.3.peg.3140, 563192.3.peg.3141, 563192.3.peg.182, 563192.3.peg.2469